Cell wall biosynthesis in Clostridium botulinum F str Langeland
Subsystem of AGORA2 Clostridium botulinum F str Langeland, a genome-scale metabolic model of Clostridium botulinum F str Langeland, version 2.01. It holds 64 reactions and 37 genes.

1. dTDP-4-amino-4,6-dideoxy-D-glucose ammonia-lyase(dTDP-3-oxo-4,6-dideoxy-D-glucose-forming) (ADDGAL)
   dTDP-4-amino-4,6-dideoxy-D-galactose <=> dTDP-3-oxo-4,6-dideoxy-D-glucose + Ammonium  (cytosol)
   Genes: WP_012100462.1 or CLI_RS12885

2. R07384 (CDPEAS)
   CMP + 2 H+ + Plasmenylethanolamine <=> 1-Alkenyl-2-acylglycerol + CDP-ethanolamine(1-)  (cytosol)
   Genes: CLI_RS07525 or WP_011987808.1 or WP_003358738.1 or CLI_RS04650

3. Plasmenylethanolamine ethanolamine phosphohydrolase (PLASMETHAPH)
   H2O + Plasmenylethanolamine <=> 1-Alkenyl-2-acylglycerol + O-phosphonatoethanaminium(1-)  (cytosol)
   Genes: WP_003359294.1

4. CDP-glycerol polyglycerophosphate glycerophosphotransferase (CDPGLYCGPT)
   N-Acetyl-beta-D-mannosaminyl-1,4-N-acetyl-D- glucosaminyldiphosphoundecaprenol + 45 CDPglycerol <=> 45 CMP + 45 H+ + Prenol-45n teichoic acid  (cytosol)

5. D-alanine-polyphosphoribitol ligase (ALAPGPL)
   45 D-alanine + 45 ATP + Prenol-45n teichoic acid => 45 AMP + 45 H2O + 45 Diphosphate + Prenol-45n teichoic acid-alanine substituted  (cytosol)

6. Teichoic acid D-alanine substituted export (TECAAE)
   Peptidoglycan polymer (n-1 subunits) + Prenol-45n teichoic acid-alanine substituted <=> glycerol teichoic acid (n=45), linked, D-ala substituted + Undecaprenyl phosphate  (cytosol)

7. UDP-N-acetylglucosamine:undecaprenylphosphate N-acetylglucosamine -1-phosphate transferase (ACGAMT), EC 2.7.8.33
   UDP-N-acetyl-alpha-D-glucosamine(2-) + Undecaprenyl phosphate => UMP + Undecaprenyl diphospho N-acetyl-glucosamine  (cytosol)
   Genes: CLI_RS00875

8. Minor teichoic acid synthesis (n=30) (TECA4S)
   H2O + 30 UDP-N-acetyl-D-galactosamine(2-) + 30 UDPglucose <=> minor teichoic acid (acetylgalactosamine glucose phosphate, n=30) + 30 UDP + 30 UMP  (cytosol)

9. phospho-N-acetylmuramoyl-pentapeptide-transferase (gamma-glutamate) (PAPPT2), EC 2.7.8.13
   UDP-N-acetylmuramoyl-L-alanyl-gamma-D-glutamyl-L-lysyl-D-alanyl-D-alanine + Undecaprenyl phosphate => Undecaprenyl-diphospho-N-acetylmuramoyl-L-alanyl-gamma-D-glutamyl-L-lysyl-D-alanyl-D-alanine + UMP  (cytosol)
   Genes: CLI_RS04650 or WP_003358738.1 or WP_011987808.1 or CLI_RS07525

10. UDP-N-acetylglucosamine-N-acetylmuramyl-(pentapeptide)pyrophosphoryl-undecaprenol N-acetylglucosamine transferase (UAGPT2), EC 2.4.1.227
   Undecaprenyl-diphospho-N-acetylmuramoyl-L-alanyl-gamma-D-glutamyl-L-lysyl-D-alanyl-D-alanine + UDP-N-acetyl-alpha-D-glucosamine(2-) => H+ + Undecaprenyl-diphospho-N-acetylmuramoyl-(N-acetylglucosamine)-L-alanyl-gamma-D-glutamyl-L-lysyl-D-alanyl-D-alanine + UDP  (cytosol)
   Genes: CLI_RS13725 or WP_012100580.1

11. phospho-N-acetylmuramoyl-pentapeptide-transferase (meso-2,6-diaminopimelate) (PAPPT3), EC 2.7.8.13
   Undecaprenyl phosphate + UDP-N-acetylmuramoyl-L-alanyl-D-glutamyl-meso-2,6-diaminopimeloyl-D-alanyl-D-alanine => Undecaprenyl-diphospho-N-acetylmuramoyl-L-alanyl-D-glutamyl-meso-2,6-diaminopimeloyl-D-alanyl-D-alanine + UMP  (cytosol)
   Genes: WP_011987808.1 or WP_003358738.1 or CLI_RS04650 or CLI_RS07525

12. UDP-N-acetylglucosamine-N-acetylmuramyl-(pentapeptide)pyrophosphoryl-undecaprenol N-acetylglucosamine transferase (UAGPT3), EC 2.4.1.227
   UDP-N-acetyl-alpha-D-glucosamine(2-) + Undecaprenyl-diphospho-N-acetylmuramoyl-L-alanyl-D-glutamyl-meso-2,6-diaminopimeloyl-D-alanyl-D-alanine => H+ + Undecaprenyl-diphospho-N-acetylmuramoyl-(N-acetylglucosamine)-L-ala-D-glu-meso-2,6-diaminopimeloyl-D-ala-D-ala + UDP  (cytosol)
   Genes: CLI_RS13725 or WP_012100580.1

13. Peptidoglycan subunit synthesis (PEPGLY)
   Peptidoglycan polymer (n-1 subunits) + H+ + Undecaprenyl-diphospho-N-acetylmuramoyl-(N-acetylglucosamine)-L-ala-D-glu-meso-2,6-diaminopimeloyl-D-ala-D-ala => Peptidoglycan polymer (n subunits) + CO2 + Undecaprenyl diphosphate  (cytosol)
   Genes: CLI_RS10790 or CLI_RS15360

14. undecaprenyl-diphosphatase (UDCPDP), EC 3.6.1.27
   H2O + Undecaprenyl diphosphate => H+ + phosphate + Undecaprenyl phosphate  (cytosol)
   Genes: WP_011987433.1 or WP_011987371.1 or CLI_RS02285 or CLI_RS01800

15. Teichoic acid glucose substituted export (TECAGE)
   Peptidoglycan polymer (n-1 subunits) + Prenol-45n teichoic acid-glucose substituted <=> glycerol teichoic acid (n=45), linked, glucose substituted + Undecaprenyl phosphate  (cytosol)

16. Teichoic acid unsubstituted export (TECAUE)
   Peptidoglycan polymer (n-1 subunits) + Prenol-45n teichoic acid <=> glycerol teichoic acid (n=45), linked, unsubstituted + Undecaprenyl phosphate  (cytosol)

17. Polyglycerol-phosphate alpha-glucosyltransferase (PGPGT)
   Prenol-45n teichoic acid + 45 UDPglucose <=> 45 H+ + Prenol-45n teichoic acid-glucose substituted + 45 UDP  (cytosol)
   Genes: CLI_RS15425

18. Ethanolamine ammonia-lyase (ETHAAL), EC 4.3.1.7
   Ethanolamine => Acetaldehyde + Ammonium  (cytosol)
   Genes: CLI_RS11945 or WP_012100360.1

19. Ethanolamine phosphorylase (ETHAP), EC 4.99.1.-
   Ethanolamine + phosphate => (2-Aminoethyl)phosphonate + Hydrogen peroxide  (cytosol)
   Genes: CLI_RS05035

20. glucosamine-1-phosphate N-acetyltransferase (G1PACT), EC 2.3.1.157
   Acetyl-CoA + D-Glucosamine 1-phosphate => N-Acetyl-D-glucosamine 1-phosphate + CoA + H+  (cytosol)
   Genes: 441772.13.3604_5_4.peg

21. Hexadecanoyl(palmitoyl)-glycerol-3-phosphate O-acyltransferase (HDG3PACT)
   Glycerol 3-phosphate + fa6coa,Iso-C16:0 CoA Isohexadecanoyl-CoA <=> 1-hexadecanoyl-sn-glycerol 3-phosphate + CoA  (cytosol)
   Genes: unknown gene and CLI_RS12260

22. isoheptadecanoyl-UDP-glucosyltransferase (monoglucosyl) (IHDUDPMG)
   1,2-Diisoheptadecanoyl-sn-glycerol + UDPglucose <=> H+ + Monoglucosyl-1,2 diisoheptadecanoylglycerol + UDP  (cytosol)
   Genes: CLI_RS00775

23. isoheptadecanoyl-UDP-glucosyltransferase (diglucosyl) (IHDUDPG)
   Monoglucosyl-1,2 diisoheptadecanoylglycerol + UDPglucose <=> Diglucosyl-1,2 diisoheptadecanoylglycerol + H+ + UDP  (cytosol)
   Genes: CLI_RS00775

24. isopentadecanoyl-UDP-glucosyltransferase (monoglucosyl) (IPDUDPMG)
   1,2-Diisopentadecanoyl-sn-glycerol + UDPglucose <=> H+ + Monoglucosyl-1,2 diisopentadecanoylglycerol + UDP  (cytosol)
   Genes: CLI_RS00775

25. isopentadecanoyl-UDP-glucosyltransferase (diglucosyl) (IPDUDPG)
   Monoglucosyl-1,2 diisopentadecanoylglycerol + UDPglucose <=> Diglucosyl-1,2 diisopentadecanoylglycerol + H+ + UDP  (cytosol)
   Genes: CLI_RS00775

26. isotetradecanoyl-UDP-glucosyltransferase (monoglucosyl) (ITDUDPMG)
   1,2-Diisotetradecanoyl-sn-glycerol + UDPglucose <=> H+ + Monoglucosyl-1,2 diisotetradecanoylglycerol + UDP  (cytosol)
   Genes: CLI_RS00775

27. isotetradecanoyl-UDP-glucosyltransferase (diglucosyl) (ITDUDPG)
   Monoglucosyl-1,2 diisotetradecanoylglycerol + UDPglucose <=> Diglucosyl-1,2 diisotetradecanoylglycerol + H+ + UDP  (cytosol)
   Genes: CLI_RS00775

28. isohexadecanoyl-UDP-glucosyltransferase (monoglucosyl) (IXDUDPMG)
   1,2-Diisohexadecanoyl-sn-glycerol + UDPglucose <=> H+ + Monoglucosyl-1,2 diisohexadecanoylglycerol + UDP  (cytosol)
   Genes: CLI_RS00775

29. isohexadecanoyl-UDP-glucosyltransferase (diglucosyl) (IXDUDPG)
   Monoglucosyl-1,2 diisohexadecanoylglycerol + UDPglucose <=> Diglucosyl-1,2 diisohexadecanoylglycerol + H+ + UDP  (cytosol)
   Genes: CLI_RS00775

30. Myristoyl-UDP-glucosyltransferase monoglucosyl (MUDPMGT)
   1,2-Diacyl-sn-glycerol (ditetradecanoyl, n-C14:0) + UDPglucose <=> H+ + Monoglucosyl-1,2 dimyristoylglycerol + UDP  (cytosol)
   Genes: CLI_RS00775

31. Myristoyl-UDP-glucosyltransferase diglucosyl (MUDPDGT)
   Monoglucosyl-1,2 dimyristoylglycerol + UDPglucose <=> Diglucosyl-1,2 dimyristoylglycerol + H+ + UDP  (cytosol)
   Genes: CLI_RS00775

32. phosphoglucosamine mutase (PGAMT), EC 5.4.2.10
   D-Glucosamine 1-phosphate <=> D-Glucosamine 6-phosphate  (cytosol)
   Genes: 441772.13.3088_3.peg or 441772.13.3478_3.peg

33. Palmitoyl-UDP-glucosyltransferase monoglucosyl (PUDPMGT)
   1,2-Diacyl-sn-glycerol (dihexadecanoyl, n-C16:0) + UDPglucose <=> H+ + Monoglucosyl-1,2 dipalmitoylglycerol + UDP  (cytosol)
   Genes: CLI_RS00775

34. Palmitoyl-UDP-glucosyltransferase diglucosyl (PUDPDGT)
   Monoglucosyl-1,2 dipalmitoylglycerol + UDPglucose <=> Diglucosyl-1,2 dipalmitoylglycerol + H+ + UDP  (cytosol)
   Genes: CLI_RS00775

35. Stearoyl-glycerol-3-phosphate O-acyltransferase (SGAT)
   Glycerol 3-phosphate + Stearoyl-CoA (n-C18:0CoA) => 1-octadecanoyl-sn-glycerol 3-phosphate + CoA  (cytosol)
   Genes: CLI_RS12260 and unknown gene

36. Stearoyl-UDP-glucosyltransferase monoglucosyl (SUDPMGT)
   1,2-Diacyl-sn-glycerol (dioctadecanoyl, n-C18:0) + UDPglucose => H+ + Monoglucosyl-1,2 distearoylglycerol + UDP  (cytosol)
   Genes: CLI_RS00775

37. Stearoyl-UDP-glucosyltransferase diglucosyl (SUDPDGT)
   Monoglucosyl-1,2 distearoylglycerol + UDPglucose => Diglucosyl-1,2 distearoylglycerol + H+ + UDP  (cytosol)
   Genes: CLI_RS00775

38. Tetradecanoyl-CoA(myristoyl)-glycerol-3-phosphate O-acyltransferase (TDG3PACT)
   Glycerol 3-phosphate + Tetradecanoyl-CoA (n-C14:0CoA) <=> 1-tetradecanoyl-sn-glycerol 3-phosphate + CoA  (cytosol)
   Genes: CLI_RS12260 and unknown gene

39. Myristoyl-lipoteichoic acid synthesis n=24 linked glucose substituted (TECA2S140)
   Myristoyllipoteichoic acid (n=24), linked, unsubstituted + 24 UDPglucose <=> 24 H+ + Myristoyllipoteichoic acid (n=24), linked, glucose substituted + 24 UDP  (cytosol)
   Genes: CLI_RS15425

40. Palmitoyl-lipoteichoic acid synthesis n=24 linked glucose substituted (TECA2S160)
   Palmitoyllipoteichoic acid (n=24), linked, unsubstituted + 24 UDPglucose <=> 24 H+ + Palmitoyllipoteichoic acid (n=24), linked, glucose substituted + 24 UDP  (cytosol)
   Genes: CLI_RS15425

41. Stearoyl-lipoteichoic acsd synthesis n=24 linked glucose substituted (TECA2S180)
   Stearoyllipoteichoic acid (n=24), linked, unsubstituted + 24 UDPglucose <=> 24 H+ + Stearoyllipoteichoic acid (n=24), linked, glucose substituted + 24 UDP  (cytosol)
   Genes: CLI_RS15425

42. Anteisopentadecanoyl-lipoteichoic acid synthesis n=24 linked glucose substituted (TECA2SAI15)
   Anteisopentadecanoyllipoteichoic acid (n=24), linked, unsubstituted + 24 UDPglucose <=> Anteisopentadecanoyllipoteichoic acid (n=24), linked, glucose substituted + 24 H+ + 24 UDP  (cytosol)
   Genes: CLI_RS15425

43. Anteisoheptadecanoyl-lipoteichoic acid synthesis n=24 linked glucose substituted (TECA2SAI17)
   Anteisoheptadecanoyllipoteichoic acid (n=24), linked, unsubstituted + 24 UDPglucose <=> Anteisoheptadecanoyllipoteichoic acid (n=24), linked, glucose substituted + 24 H+ + 24 UDP  (cytosol)
   Genes: CLI_RS15425

44. Isotetradecanoyl-lipoteichoic acid synthesis n=24 linked glucose substituted (TECA2SI14)
   Isotetradecanoyllipoteichoic acid (n=24), linked, unsubstituted + 24 UDPglucose <=> 24 H+ + Isotetradecanoyllipoteichoic acid (n=24), linked, glucose substituted + 24 UDP  (cytosol)
   Genes: CLI_RS15425

45. Isopentadecanoyl-lipoteichoic acid synthesis n=24 linked glucose substituted (TECA2SI15)
   Isopentadecanoyllipoteichoic acid (n=24), linked, unsubstituted + 24 UDPglucose <=> 24 H+ + Isopentadecanoyllipoteichoic acid (n=24), linked, glucose substituted + 24 UDP  (cytosol)
   Genes: CLI_RS15425

46. Isohexadecanoyl-lipoteichoic acid synthesis n=24 linked glucose substituted (TECA2SI16)
   Isohexadecanoyllipoteichoic acid (n=24), linked, unsubstituted + 24 UDPglucose <=> 24 H+ + Isohexadecanoyllipoteichoic acid (n=24), linked, glucose substituted + 24 UDP  (cytosol)
   Genes: CLI_RS15425

47. Isoheptadecanoyl-lipoteichoic acid synthesis n=24 linked glucose substituted (TECA2SI17)
   Isoheptadecanoyllipoteichoic acid (n=24), linked, unsubstituted + 24 UDPglucose <=> 24 H+ + Isoheptadecanoyllipoteichoic acid (n=24), linked, glucose substituted + 24 UDP  (cytosol)
   Genes: CLI_RS15425

48. myristoyl-lipoteichoic acid synthesis (n=24), linked, N-acetylglucosamine substituted (TECA5S140), EC 2.7.8.-
   Myristoyllipoteichoic acid (n=24), linked, unsubstituted + 24 UDP-N-acetyl-alpha-D-glucosamine(2-) <=> 24 H+ + Myristoyllipoteichoic acid (n=24), linked, N-acetyl-D-glucosamine + 24 UDP  (cytosol)
   Genes: CLI_RS00875

49. palmitoyl-lipoteichoic acid synthesis (n=24), linked, N-acetylglucosamine substituted (TECA5S160), EC 2.7.8.-
   Palmitoyllipoteichoic acid (n=24), linked, unsubstituted + 24 UDP-N-acetyl-alpha-D-glucosamine(2-) <=> 24 H+ + Palmitoyllipoteichoic acid (n=24), linked, N-acetyl-D-glucosamine + 24 UDP  (cytosol)
   Genes: CLI_RS00875

50. stearoyl-lipoteichoic acid synthesis (n=24), linked, N-acetylglucosamine substituted (TECA5S180), EC 2.7.8.-
   Stearoyllipoteichoic acid (n=24), linked, unsubstituted + 24 UDP-N-acetyl-alpha-D-glucosamine(2-) <=> 24 H+ + Stearoyllipoteichoic acid (n=24), linked, N-acetyl-D-glucosamine + 24 UDP  (cytosol)
   Genes: CLI_RS00875

51. anteisopentadecanoyl-lipoteichoic acid synthesis (n=24), linked, N-acetylglucosamine substituted (TECA5SAI15), EC 2.7.8.-
   Anteisopentadecanoyllipoteichoic acid (n=24), linked, unsubstituted + 24 UDP-N-acetyl-alpha-D-glucosamine(2-) <=> Anteisopentadecanoyllipoteichoic acid (n=24), linked, N-acetyl-D-glucosamine + 24 H+ + 24 UDP  (cytosol)
   Genes: CLI_RS00875

52. anteisoheptadecanoyl-lipoteichoic acid synthesis (n=24), linked, N-acetylglucosamine substituted (TECA5SAI17), EC 2.7.8.-
   Anteisoheptadecanoyllipoteichoic acid (n=24), linked, unsubstituted + 24 UDP-N-acetyl-alpha-D-glucosamine(2-) <=> Anteisoheptadecanoyllipoteichoic acid (n=24), linked, N-acetyl-D-glucosamine + 24 H+ + 24 UDP  (cytosol)
   Genes: CLI_RS00875

53. isotetradecanoyl-lipoteichoic acid synthesis (n=24), linked, N-acetylglucosamine substituted (TECA5SI14), EC 2.7.8.-
   Isotetradecanoyllipoteichoic acid (n=24), linked, unsubstituted + 24 UDP-N-acetyl-alpha-D-glucosamine(2-) <=> 24 H+ + Isotetradecanoyllipoteichoic acid (n=24), linked, N-acetyl-D-glucosamine + 24 UDP  (cytosol)
   Genes: CLI_RS00875

54. isopentadecanoyl-lipoteichoic acid synthesis (n=24), linked, N-acetylglucosamine substituted (TECA5SI15), EC 2.7.8.-
   Isopentadecanoyllipoteichoic acid (n=24), linked, unsubstituted + 24 UDP-N-acetyl-alpha-D-glucosamine(2-) <=> 24 H+ + Isopentadecanoyllipoteichoic acid (n=24), linked, N-acetyl-D-glucosamine + 24 UDP  (cytosol)
   Genes: CLI_RS00875

55. isohexadecanoyl-lipoteichoic acid synthesis (n=24), linked, N-acetylglucosamine substituted (TECA5SI16), EC 2.7.8.-
   Isohexadecanoyllipoteichoic acid (n=24), linked, unsubstituted + 24 UDP-N-acetyl-alpha-D-glucosamine(2-) <=> 24 H+ + Isohexadecanoyllipoteichoic acid (n=24), linked, N-acetyl-D-glucosamine + 24 UDP  (cytosol)
   Genes: CLI_RS00875

56. isoheptadecanoyl-lipoteichoic acid synthesis (n=24), linked, N-acetylglucosamine substituted (TECA5SI17), EC 2.7.8.-
   Isoheptadecanoyllipoteichoic acid (n=24), linked, unsubstituted + 24 UDP-N-acetyl-alpha-D-glucosamine(2-) <=> 24 H+ + Isoheptadecanoyllipoteichoic acid (n=24), linked, N-acetyl-D-glucosamine + 24 UDP  (cytosol)
   Genes: CLI_RS00875

57. UDP-N-acetylenolpyruvoylglucosamine reductase (UAPGR), EC 1.1.1.158
   H+ + NADPH + UDP-N-acetyl-3-O-(1-carboxyvinyl)-D-glucosamine => NADP+ + UDP-N-acetylmuramate  (cytosol)
   Genes: CLI_RS17330 or WP_003357383.1

58. UDP-N-acetylmuramoyl-L-alanine synthetase (UAMAS), EC 6.3.2.8
   L-alanine + ATP + UDP-N-acetylmuramate => ADP + H+ + phosphate + UDP-N-acetylmuramoyl-L-alanine  (cytosol)
   Genes: CLI_RS18280 or CLI_RS15760

59. UDP-N-acetylmuramoyl-L-alanyl-D-glutamate synthetase (UAMAGS), EC 6.3.2.9
   ATP + D-Glutamate + UDP-N-acetylmuramoyl-L-alanine => ADP + H+ + phosphate + UDP-N-acetylmuramoyl-L-alanyl-D-glutamate  (cytosol)
   Genes: WP_012101150.1 or CLI_RS18085

60. UDP-N-acetylmuramoyl-L-alanyl-D-glutamate:L-lysine ligase (AMAGLL)
   ATP + L-lysine + UDP-N-acetylmuramoyl-L-alanyl-D-glutamate <=> ADP + H+ + phosphate + UDP-N-acetylmuramoyl-L-alanyl-alpha-D-glutamyl-L-lysine  (cytosol)
   Genes: WP_012100486.1 or CLI_RS13045

61. UDP-N-acetylmuramoyl-L-alanyl-D-glutamyl-meso-2,6-diaminopimelate synthetase (UAAGDS), EC 6.3.2.13
   meso-2,6-Diaminoheptanedioate + ATP + UDP-N-acetylmuramoyl-L-alanyl-D-glutamate => ADP + H+ + phosphate + UDP-N-acetylmuramoyl-L-alanyl-D-gamma-glutamyl-meso-2,6-diaminopimelate  (cytosol)
   Genes: CLI_RS07515

62. UDP-N-acetylmuramoyl-L-alanyl-D-glutamyl-meso-2,6-diaminopimeloyl-D-alanyl-D-alanine synthetase (UGMDDS), EC 6.3.2.15
   D-Alanyl-D-alanine + ATP + UDP-N-acetylmuramoyl-L-alanyl-D-gamma-glutamyl-meso-2,6-diaminopimelate => ADP + H+ + phosphate + UDP-N-acetylmuramoyl-L-alanyl-D-glutamyl-meso-2,6-diaminopimeloyl-D-alanyl-D-alanine  (cytosol)

63. Undecaprenyl diphosphate synthase (UDCPDPS), EC 2.5.1.31
   Farnesyl diphosphate + 8 Isopentenyl diphosphate => 8 Diphosphate + Undecaprenyl diphosphate  (cytosol)
   Genes: CLI_RS12125 or CLI_RS06915

64. URFGTT, EC 2.1.1.-
   2-Octaprenyl-6-methoxy-1,4-benzoquinone + S-Adenosyl-L-methionine => 2-Octaprenyl-3-methyl-6-methoxy-1,4-benzoquinone + S-Adenosyl-L-homocysteine + H+  (cytosol)
   Genes: 441772.13.767_13.peg